One subsystem of GCA_013393365.1 (dienerlab/2026_strain_course), a genome-scale metabolic model of an organism or community that the file does not name: 5 reactions and 3 genes.

- H2O + ATP => Phosphate + H+ + ADP in the cytosol. ATP phosphohydrolase (protein-secreting) (EC 7.1.2.2), encoded by AP022321_1_1493. KEGG R00086; MetaNetX MNXR96131.
- H2O + UDP-N-acetylglucosamine => UDP + N-Acetyl-D-mannosamine in the cytosol. UDP-N-acetyl-D-glucosamine 2-epimerase (EC 5.1.3.14), no gene assigned. KEGG R00414; MetaNetX MNXR105025.
- UDP-N-acetylglucosamine <=> UDP-N-acetyl-D-mannosamine in the cytosol. UDP-N-acetyl-D-glucosamine 2-epimerase (EC 5.1.3.14), encoded by AP022321_1_1499. MetaNetX MNXR105024.
- H2O + UDP-N-acetyl-D-mannosamine => UDP + N-Acetyl-D-mannosamine in the cytosol. N-acetyl-D-mannosamine N-acetylmannosaminohydrolase (EC 5.1.3.14), encoded by AP022321_1_1499. MetaNetX MNXR107680.
- UDP-N-acetylglucosamine + Undecaprenylphosphate <=> UMP + Undecaprenyl diphospho N-acetyl-glucosamine in the cytosol. UDP-N-acetyl-D-glucosamine:undecaprenyl-phosphate N-acetyl-D-glucosamine phosphotransferase (EC 2.7.8.33), encoded by AP022321_1_1500.

Genes: AP022321_1_1493, AP022321_1_1499, AP022321_1_1500

Subsystem: poly(glycerol phosphate) wall teichoic acid biosynthesis